# Cardiolipin Biosynthesis CL(11:0/12:0/19:0/i-19:0) (PW184864)

Organism: Homo sapiens
Category: Metabolic

## Summary
Cardiolipin (CL) is an important component of the inner mitochondrial membrane where it constitutes about 20% of the total lipid composition. It is essential for the optimal function of numerous enzymes that are involved in mitochondrial energy metabolism (Wikipedia). Cardiolipin biosynthesis occurs mainly in the mitochondria, but there also exists an alternative synthesis route for CDP-diacylglycerol that takes place in the endoplasmic reticulum. This second route may supplement this pathway. All membrane-localized enzymes are coloured dark green in the image. First, dihydroxyacetone phosphate (or glycerone phosphate) from glycolysis is used by the cytosolic enzyme glycerol-3-phosphate dehydrogenase [NAD(+)] to synthesize sn-glycerol 3-phosphate. Second, the mitochondrial outer membrane enzyme glycerol-3-phosphate acyltransferase esterifies an acyl-group to the sn-1 position of sn-glycerol 3-phosphate to form 1-acyl-sn-glycerol 3-phosphate (lysophosphatidic acid or LPA). Third, the enzyme 1-acyl-sn-glycerol-3-phosphate acyltransferase converts LPA into phosphatidic acid (PA or 1,2-diacyl-sn-glycerol 3-phosphate) by esterifying an acyl-group to the sn-2 position of the glycerol backbone. PA is then transferred to the inner mitochondrial membrane to continue cardiolipin synthesis. Fourth, magnesium-dependent phosphatidate cytidylyltransferase catalyzes the conversion of PA into CDP-diacylglycerol. Fifth, CDP-diacylglycerol--glycerol-3-phosphate 3-phosphatidyltransferase synthesizes phosphatidylglycerophosphate (PGP). Sixth, phosphatidylglycerophosphatase and protein-tyrosine phosphatase dephosphorylates PGP to form phosphatidylglycerol (PG). Last, cardiolipin synthase catalyzes the synthesis of cardiolipin by transferring a phosphatidyl group from a second CDP-diacylglycerol to PG. It requires a divalent metal cation cofactor.

## References
PMID 16678169, PMID 21173190, PMID 22409430, PMID 16460752